Methylglyoxal Metabolism in an organism or community that the file does not name
Subsystem of AA3 (Toepfer-Lab/C7-maize-syncom), a genome-scale metabolic model of an organism or community that the file does not name. It holds 4 reactions and 10 genes.
The model file names no subsystems; reactions are grouped by the subsystem or pathway that their identifiers have in BiGG, VMH, KEGG or MetaCyc, so a group may be only a fragment of its pathway.

- Aminoacetone + H2O + O2 => Hydrogen peroxide + Methylglyoxal + Ammonium in the cytosol. Aminoacetone:oxygen oxidoreductase(deaminating)(flavin-containing) (EC 1.4.3.21, 1.4.3.4, 1.4.3.6), encoded by WP_079237620.1.
- H+ + Methylglyoxal + NADPH => Acetol cytosol + NADP+ in the cytosol. Aldose reductase (methylglyoxal) (EC 1.1.1.-), encoded by WP_079236057.1 or WP_079236401.1 or WP_079237125.1 or WP_079237240.1 or WP_079237426.1 or WP_079237761.1 or WP_079238624.1 or WP_158521834.1.
- H+ + Methylglyoxal + NADH => D-Lactaldehyde + NAD+ in the cytosol. D-Lactaldehyde:NAD+ 1-oxidoreductase (EC 1.1.1.78, 1.1.1.79), encoded by WP_079237243.1.
- Dihydroxyacetone phosphate => Methylglyoxal + Phosphate in the cytosol. Methylglyoxal synthase (EC 4.2.3.3), spontaneous (no gene).

Genes: WP_079237620.1, WP_079236057.1, WP_079236401.1, WP_079237125.1, WP_079237240.1, WP_079237426.1, WP_079237761.1, WP_079238624.1, WP_158521834.1, WP_079237243.1